Anaplerotic Reactions in an organism or community that the file does not name
Subsystem of bin_26_metaspades (gzampieri/coco_paper), a genome-scale metabolic model of an organism or community that the file does not name. It holds 5 reactions and 5 genes.
The model file names no subsystems; reactions are grouped by the subsystem or pathway that their identifiers have in BiGG, VMH, KEGG or MetaCyc, so a group may be only a fragment of its pathway.

reaction | equation | compartment | EC | gene rule | PMID
ME1: Malic enzyme (NAD) | L-Malate + Nicotinamide adenine dinucleotide => CO2 + Nicotinamide adenine dinucleotide - reduced + Pyruvate | cytosol | 1.1.1.39 | bin_26_metaspades__3_103 | -
ME2: Malic enzyme (NADP) | L-Malate + Nicotinamide adenine dinucleotide phosphate => CO2 + Nicotinamide adenine dinucleotide phosphate - reduced + Pyruvate | cytosol | 1.1.1.40 | bin_26_metaspades__3_103 | -
PPA: Inorganic diphosphatase | H2O + Diphosphate => H+ + 2 Phosphate | cytosol | 3.6.1.1 | bin_26_metaspades__1_170 or bin_26_metaspades__2_48 or bin_26_metaspades__9_17 | -
PPA2: Inorganic triphosphatase | H2O + Inorganic triphosphate => H+ + Phosphate + Diphosphate | cytosol | 3.6.1.25 | bin_26_metaspades__1_170 or bin_26_metaspades__9_17 | -
PPCK: Phosphoenolpyruvate carboxykinase | ATP + Oxaloacetate => ADP + CO2 + Phosphoenolpyruvate | cytosol | 4.1.1.49 | bin_26_metaspades__20_28 | -

Genes: bin_26_metaspades__3_103, bin_26_metaspades__1_170, bin_26_metaspades__2_48, bin_26_metaspades__9_17, bin_26_metaspades__20_28